Valine, leucine and isoleucine degradation in an organism that the file does not name
Subsystem of eciSM966 (ecModels, model), a genome-scale metabolic model of an organism that the file does not name. It holds 36 reactions and 4 genes.

1. 2-methylpropanoyl-CoA:(acceptor) 2,3-oxidoreductase (r_0684), EC 1.3.99.3, 1.3.99.12, 1.3.99.-
   2-methylpropanoyl-CoA + NAD -> 2-methylprop-2-enoyl-CoA + H+ + NADH  (cytoplasm)
   Genes: ACAD11

2. 2-methylpropanoyl-CoA:(acceptor) 2,3-oxidoreductase (reversible) (r_0684_REV), EC 1.3.99.3, 1.3.99.12, 1.3.99.-
   2-methylprop-2-enoyl-CoA + H+ + NADH -> 2-methylpropanoyl-CoA + NAD  (cytoplasm)
   Genes: ACAD11

3. (S)-3-Hydroxyisobutyryl-CoA hydro-lyase (No1) (r_0690No1)
   2-methylprop-2-enoyl-CoA + H2O + 7.1592e-07 prot_W0TJE4 -> (S)-3-hydroxyisobutyryl-CoA  (cytoplasm)
   Genes: FOX2

4. (S)-3-Hydroxyisobutyryl-CoA hydro-lyase (reversible) (No1) (r_0690_REVNo1)
   (S)-3-hydroxyisobutyryl-CoA + 7.1592e-07 prot_W0TJE4 -> 2-methylprop-2-enoyl-CoA + H2O  (cytoplasm)
   Genes: FOX2

5. (S)-2-methylbutanoyl-CoA:acceptor 2,3-oxidoreductase (r_0685), EC 1.3.99.3, 1.3.99.12
   (S)-2-methylbutanoyl-CoA + NAD -> 2-methylbut-2-enoyl-CoA + H+ + NADH  (cytoplasm)
   Genes: ACAD11

6. (S)-2-methylbutanoyl-CoA:acceptor 2,3-oxidoreductase (reversible) (r_0685_REV), EC 1.3.99.3, 1.3.99.12
   2-methylbut-2-enoyl-CoA + H+ + NADH -> (S)-2-methylbutanoyl-CoA + NAD  (cytoplasm)
   Genes: ACAD11

7. (2S,3S)-3-Hydroxy-2-methylbutanoyl-CoA hydro-liase (reversible) (No1) (r_0689_REVNo1)
   2-methylbut-2-enoyl-CoA + H2O + 7.1592e-07 prot_W0TJE4 -> (2S,3S)-3-hydroxy-2-methylbutanoyl-CoA  (cytoplasm)
   Genes: FOX2

8. (2S,3S)-3-hydroxy-2-methylbutanoyl-CoA:NAD+ oxidoreductase (arm) (arm_r_0688)
   (2S,3S)-3-hydroxy-2-methylbutanoyl-CoA + NAD -> pmet_r_0688  (cytoplasm)
   Genes: FOX2 or KLMA_30357

9. (2S,3S)-3-hydroxy-2-methylbutanoyl-CoA:NAD+ oxidoreductase (No1) (r_0688No1)
   7.1592e-07 prot_W0TJE4 + pmet_r_0688 -> 2-methylacetoacetyl-CoA + H+ + NADH  (cytoplasm)
   Genes: FOX2

10. (2S,3S)-3-hydroxy-2-methylbutanoyl-CoA:NAD+ oxidoreductase (reversible) (arm) (arm_r_0688_REV)
   2-methylacetoacetyl-CoA + H+ + NADH -> pmet_r_0688_REV  (cytoplasm)
   Genes: FOX2 or KLMA_30357

11. (2S,3S)-3-hydroxy-2-methylbutanoyl-CoA:NAD+ oxidoreductase (reversible) (No1) (r_0688_REVNo1)
   7.1592e-07 prot_W0TJE4 + pmet_r_0688_REV -> (2S,3S)-3-hydroxy-2-methylbutanoyl-CoA + NAD  (cytoplasm)
   Genes: FOX2

12. (2S,3S)-3-Hydroxy-2-methylbutanoyl-CoA hydro-liase (No1) (r_0689No1)
   (2S,3S)-3-hydroxy-2-methylbutanoyl-CoA + 7.1592e-07 prot_W0TJE4 -> 2-methylbut-2-enoyl-CoA + H2O  (cytoplasm)
   Genes: FOX2

13. (2S,3S)-3-hydroxy-2-methylbutanoyl-CoA:NAD+ oxidoreductase (reversible) (No2) (r_0688_REVNo2)
   1.5347e-05 prot_W0T7P9 + pmet_r_0688_REV -> (2S,3S)-3-hydroxy-2-methylbutanoyl-CoA + NAD  (cytoplasm)
   Genes: KLMA_30357

14. (2S,3S)-3-hydroxy-2-methylbutanoyl-CoA:NAD+ oxidoreductase (No2) (r_0688No2)
   9.8155e-07 prot_W0T7P9 + pmet_r_0688 -> 2-methylacetoacetyl-CoA + H+ + NADH  (cytoplasm)
   Genes: KLMA_30357

15. 3-Methylbutanoyl-CoA:(acceptor) 2,3-oxidoreductase (r_0686), EC 1.3.99.3, 1.3.99.10
   3-methylbutanoyl-CoA + FAD + H+ -> 3-methylcrotonyl-CoA + FADH2  (cytoplasm)
   Genes: ACAD11

16. 3-Methylbutanoyl-CoA:(acceptor) 2,3-oxidoreductase (reversible) (r_0686_REV), EC 1.3.99.3, 1.3.99.10
   3-methylcrotonyl-CoA + FADH2 -> 3-methylbutanoyl-CoA + FAD + H+  (cytoplasm)
   Genes: ACAD11

17. 3-Hydroxyisopentyl-CoA hydro-lyase (reversible) (No1) (r_0687_REVNo1)
   3-methylcrotonyl-CoA + H2O + 7.1592e-07 prot_W0TJE4 -> 3-hydroxyisovaleryl-CoA  (cytoplasm)
   Genes: FOX2

18. 3-Hydroxyisopentyl-CoA hydro-lyase (No1) (r_0687No1)
   3-hydroxyisovaleryl-CoA + 7.1592e-07 prot_W0TJE4 -> 3-methylcrotonyl-CoA + H2O  (cytoplasm)
   Genes: FOX2

19. L-Leucine:2-oxoglutarate aminotransferase (No1) (r_0678No1)
   2-oxoglutarate + L-leucine + 3.0933e-07 prot_W0T5N8 -> 4-methyl-2-oxopentanoate + L-glutamate  (cytoplasm)
   Genes: BAT1

20. L-Leucine:2-oxoglutarate aminotransferase (reversible) (No1) (r_0678_REVNo1)
   4-methyl-2-oxopentanoate + L-glutamate + 2.584e-07 prot_W0T5N8 -> 2-oxoglutarate + L-leucine  (cytoplasm)
   Genes: BAT1

21. L-Valine:2-oxoglutarate aminotransferase (No1) (r_0680No1)
   2-oxoglutarate + L-valine + 2.2474e-07 prot_W0T5N8 -> 3-methyl-2-oxobutanoate + L-glutamate  (cytoplasm)
   Genes: BAT1

22. L-Valine:2-oxoglutarate aminotransferase (reversible) (No1) (r_0680_REVNo1)
   3-methyl-2-oxobutanoate + L-glutamate + 2.584e-07 prot_W0T5N8 -> 2-oxoglutarate + L-valine  (cytoplasm)
   Genes: BAT1

23. L-Isoleucine:2-oxoglutarate aminotransferase (No1) (r_0682No1)
   2-oxoglutarate + L-isoleucine + 2.584e-07 prot_W0T5N8 -> (S)-3-methyl-2-oxopentanoate + L-glutamate  (cytoplasm)
   Genes: BAT1

24. L-Isoleucine:2-oxoglutarate aminotransferase (reversible) (No1) (r_0682_REVNo1)
   (S)-3-methyl-2-oxopentanoate + L-glutamate + 2.584e-07 prot_W0T5N8 -> 2-oxoglutarate + L-isoleucine  (cytoplasm)
   Genes: BAT1

25. L-Leucine:2-oxoglutarate aminotransferase (No1) (r_0679No1)
   2-oxoglutarate [mitochondrion] + L-leucine [mitochondrion] + 3.0933e-07 prot_W0T5N8 [cytoplasm] -> 4-methyl-2-oxopentanoate [mitochondrion] + L-glutamate [mitochondrion]
   Genes: BAT1

26. L-Leucine:2-oxoglutarate aminotransferase (reversible) (No1) (r_0679_REVNo1)
   4-methyl-2-oxopentanoate [mitochondrion] + L-glutamate [mitochondrion] + 2.584e-07 prot_W0T5N8 [cytoplasm] -> 2-oxoglutarate [mitochondrion] + L-leucine [mitochondrion]
   Genes: BAT1

27. L-Valine:2-oxoglutarate aminotransferase (No1) (r_0681No1)
   2-oxoglutarate [mitochondrion] + L-valine [mitochondrion] + 2.2474e-07 prot_W0T5N8 [cytoplasm] -> 3-methyl-2-oxobutanoate [mitochondrion] + L-glutamate [mitochondrion]
   Genes: BAT1

28. L-Valine:2-oxoglutarate aminotransferase (reversible) (No1) (r_0681_REVNo1)
   3-methyl-2-oxobutanoate [mitochondrion] + L-glutamate [mitochondrion] + 2.584e-07 prot_W0T5N8 [cytoplasm] -> 2-oxoglutarate [mitochondrion] + L-valine [mitochondrion]
   Genes: BAT1

29. L-Isoleucine:2-oxoglutarate aminotransferase (No1) (r_0683No1)
   2-oxoglutarate [mitochondrion] + L-isoleucine [mitochondrion] + 2.584e-07 prot_W0T5N8 [cytoplasm] -> (S)-3-methyl-2-oxopentanoate [mitochondrion] + L-glutamate [mitochondrion]
   Genes: BAT1

30. L-Isoleucine:2-oxoglutarate aminotransferase (reversible) (No1) (r_0683_REVNo1)
   (S)-3-methyl-2-oxopentanoate [mitochondrion] + L-glutamate [mitochondrion] + 2.584e-07 prot_W0T5N8 [cytoplasm] -> 2-oxoglutarate [mitochondrion] + L-isoleucine [mitochondrion]
   Genes: BAT1

31. 3-Hydroxy-2-methylpropanoate:NAD+ oxidoreductase (arm) (arm_r_0691)
   (S)-3-hydroxyisobutyrate + NAD -> pmet_r_0691  (cytoplasm)
   Genes: FOX2 or KLMA_30357

32. 3-Hydroxy-2-methylpropanoate:NAD+ oxidoreductase (No1) (r_0691No1)
   7.1592e-07 prot_W0TJE4 + pmet_r_0691 -> (S)-methylmalonate semialdehyde + H+ + NADH  (cytoplasm)
   Genes: FOX2

33. 3-Hydroxy-2-methylpropanoate:NAD+ oxidoreductase (reversible) (arm) (arm_r_0691_REV)
   (S)-methylmalonate semialdehyde + H+ + NADH -> pmet_r_0691_REV  (cytoplasm)
   Genes: FOX2 or KLMA_30357

34. 3-Hydroxy-2-methylpropanoate:NAD+ oxidoreductase (reversible) (No1) (r_0691_REVNo1)
   7.1592e-07 prot_W0TJE4 + pmet_r_0691_REV -> (S)-3-hydroxyisobutyrate + NAD  (cytoplasm)
   Genes: FOX2

35. 3-Hydroxy-2-methylpropanoate:NAD+ oxidoreductase (reversible) (No2) (r_0691_REVNo2)
   1.5347e-05 prot_W0T7P9 + pmet_r_0691_REV -> (S)-3-hydroxyisobutyrate + NAD  (cytoplasm)
   Genes: KLMA_30357

36. 3-Hydroxy-2-methylpropanoate:NAD+ oxidoreductase (No2) (r_0691No2)
   0.00011201 prot_W0T7P9 + pmet_r_0691 -> (S)-methylmalonate semialdehyde + H+ + NADH  (cytoplasm)
   Genes: KLMA_30357